One subsystem of Path2Models BMID000000142337, a genome-scale metabolic model of Pectobacterium carotovorum subsp. carotovorum PCC21: 2 reactions and 1 gene.
The model assigns no subsystems; reactions are grouped by the KEGG pathway of their KEGG reaction, so a group may be only a fragment of its pathway. Arrows are two-way because the pipeline did not curate directions.

reaction | equation | compartment | EC | gene rule | PMID
R07859 | alpha-linolenate + 1-acylglycerophosphocholine <=> a 1,2-diacyl-sn-glycero-3-phosphocholine + H2O | intracellular | 3.1.1.4 | PCC21_039510 | -
R07860 | 2-acylglycerophosphocholine + alpha-linolenate <=> a 1,2-diacyl-sn-glycero-3-phosphocholine + H2O | intracellular | 3.1.1.32 | PCC21_039510 | -

Subsystem: alpha-Linolenic acid metabolism